Pathway: Peptidoglycan biosynthesis - Polynucleobacter sp. SHI8
KEGG pathway poln00550
Organism: Polynucleobacter sp. SHI8 (Prokaryotes > Bacteria > Betaproteobacteria > Polynucleobacter)
Genes are placed on KEGG's reference pathway by orthology. The organism may not use every step.
Only part of this genome's gene assignments is listed here.
Class: Metabolism > Glycan biosynthesis and metabolism

Peptidoglycan is a macromolecule made of long aminosugar strands cross-linked by short peptides. It forms the cell wall in bacteria surrounding the cytoplasmic membrane. The glycan strands are typically comprised of repeating N-acetylglucosamine (GlcNAc) and N-acetylmuramic acid (MurNAc) disaccharides. Each MurNAc is linked to a peptide of three to five amino acid residues. Disaccharide subunits are first assembled on the cytoplasmic side of the bacterial membrane on a polyisoprenoid anchor (lipid I and II). Polymerization of disaccharide subunits by transglycosylases and cross-linking of glycan strands by transpeptidases occur on the other side of the membrane. Bacterial cell wall biosynthesis inhibitors form a major class of antibiotics.

Reactions:
UDP-N-acetyl-alpha-D-glucosamine => UDP-N-acetyl-3-(1-carboxyvinyl)-D-glucosamine. Phosphoenolpyruvate + UDP-N-acetyl-alpha-D-glucosamine <=> UDP-N-acetyl-3-(1-carboxyvinyl)-D-glucosamine + Orthophosphate (R00660, EC 2.5.1.7). Catalysed by UDP-N-acetylglucosamine 1-carboxyvinyltransferase: murA (PSHI8_01110).
UDP-N-acetyl-3-(1-carboxyvinyl)-D-glucosamine => UDP-N-acetylmuramate. UDP-N-acetylmuramate + NAD+ <=> UDP-N-acetyl-3-(1-carboxyvinyl)-D-glucosamine + NADH + H+ (R03191, EC 1.3.1.98). Catalysed by UDP-N-acetylmuramate dehydrogenase: murB (PSHI8_03430).
UDP-N-acetylmuramate => UDP-N-acetylmuramoyl-L-alanine. ATP + UDP-N-acetylmuramate + L-Alanine <=> ADP + Orthophosphate + UDP-N-acetylmuramoyl-L-alanine (R03193, EC 6.3.2.8). Catalysed by UDP-N-acetylmuramate--alanine ligase: murC (PSHI8_01820).
UDP-N-acetylmuramoyl-L-alanine => UDP-N-acetylmuramoyl-L-alanyl-D-glutamate. ATP + UDP-N-acetylmuramoyl-L-alanine + D-Glutamate <=> ADP + Orthophosphate + UDP-N-acetylmuramoyl-L-alanyl-D-glutamate (R02783, EC 6.3.2.9). Catalysed by UDP-N-acetylmuramoylalanine--D-glutamate ligase: murD (PSHI8_01790).
UDP-N-acetylmuramoyl-L-alanyl-gamma-D-glutamyl-L-lysine + D-Alanyl-D-alanine => UDPMurNAc(oyl-L-Ala-D-gamma-Glu-L-Lys-D-Ala-D-Ala). ATP + UDP-N-acetylmuramoyl-L-alanyl-gamma-D-glutamyl-L-lysine + D-Alanyl-D-alanine <=> ADP + Orthophosphate + UDPMurNAc(oyl-L-Ala-D-gamma-Glu-L-Lys-D-Ala-D-Ala) (R04573, EC 6.3.2.10). Catalysed by UDP-N-acetylmuramoyl-tripeptide--D-alanyl-D-alanine ligase: murF (PSHI8_01770).
UDPMurNAc(oyl-L-Ala-D-gamma-Glu-L-Lys-D-Ala-D-Ala) + di-trans,poly-cis-Undecaprenyl phosphate => MurAc(oyl-L-Ala-D-gamma-Glu-L-Lys-D-Ala-D-Ala)-diphospho-undecaprenol. UDPMurNAc(oyl-L-Ala-D-gamma-Glu-L-Lys-D-Ala-D-Ala) + di-trans,poly-cis-Undecaprenyl phosphate <=> UMP + MurAc(oyl-L-Ala-D-gamma-Glu-L-Lys-D-Ala-D-Ala)-diphospho-undecaprenol (R05629, EC 2.7.8.13). Catalysed by phospho-N-acetylmuramoyl-pentapeptide-transferase: mraY (PSHI8_01780).
MurAc(oyl-L-Ala-D-gamma-Glu-L-Lys-D-Ala-D-Ala)-diphospho-undecaprenol => Undecaprenyl-diphospho-N-acetylmuramoyl-(N-acetylglucosamine)-L-alanyl-gamma-D-glutamyl-L-lysyl-D-alanyl-D-alanine. MurAc(oyl-L-Ala-D-gamma-Glu-L-Lys-D-Ala-D-Ala)-diphospho-undecaprenol + UDP-N-acetyl-alpha-D-glucosamine <=> Undecaprenyl-diphospho-N-acetylmuramoyl-(N-acetylglucosamine)-L-alanyl-gamma-D-glutamyl-L-lysyl-D-alanyl-D-alanine + UDP (R05662, EC 2.4.1.227). Catalysed by UDP-N-acetylglucosamine--N-acetylmuramyl-(pentapeptide) pyrophosphoryl-undecaprenol N-acetylglucosamine transferase: murG (PSHI8_01810).
UDP-N-acetylmuramoyl-L-alanyl-D-glutamate => UDP-N-acetylmuramoyl-L-alanyl-gamma-D-glutamyl-meso-2,6-diaminopimelate. ATP + UDP-N-acetylmuramoyl-L-alanyl-D-glutamate + meso-2,6-Diaminoheptanedioate <=> ADP + Orthophosphate + UDP-N-acetylmuramoyl-L-alanyl-gamma-D-glutamyl-meso-2,6-diaminopimelate (R02788, EC 6.3.2.13). Catalysed by UDP-N-acetylmuramoyl-L-alanyl-D-glutamate--2,6-diaminopimelate ligase: murE (PSHI8_01760).
UDP-N-acetylmuramoyl-L-alanyl-gamma-D-glutamyl-meso-2,6-diaminopimelate + D-Alanyl-D-alanine => UDP-N-acetylmuramoyl-L-alanyl-D-glutamyl-6-carboxy-L-lysyl-D-alanyl-D-alanine. ATP + UDP-N-acetylmuramoyl-L-alanyl-gamma-D-glutamyl-meso-2,6-diaminopimelate + D-Alanyl-D-alanine <=> ADP + Orthophosphate + UDP-N-acetylmuramoyl-L-alanyl-D-glutamyl-6-carboxy-L-lysyl-D-alanyl-D-alanine (R04617, EC 6.3.2.10). Catalysed by UDP-N-acetylmuramoyl-tripeptide--D-alanyl-D-alanine ligase: murF.
UDP-N-acetylmuramoyl-L-alanyl-D-glutamyl-6-carboxy-L-lysyl-D-alanyl-D-alanine + di-trans,poly-cis-Undecaprenyl phosphate => Undecaprenyl-diphospho-N-acetylmuramoyl-L-alanyl-D-glutamyl-meso-2,6-diaminopimeloyl-D-alanyl-D-alanine. UDP-N-acetylmuramoyl-L-alanyl-D-glutamyl-6-carboxy-L-lysyl-D-alanyl-D-alanine + di-trans,poly-cis-Undecaprenyl phosphate <=> UMP + Undecaprenyl-diphospho-N-acetylmuramoyl-L-alanyl-D-glutamyl-meso-2,6-diaminopimeloyl-D-alanyl-D-alanine (R05630, EC 2.7.8.13). Catalysed by phospho-N-acetylmuramoyl-pentapeptide-transferase: mraY.
Undecaprenyl-diphospho-N-acetylmuramoyl-L-alanyl-D-glutamyl-meso-2,6-diaminopimeloyl-D-alanyl-D-alanine => Undecaprenyl-diphospho-N-acetylmuramoyl-(N-acetylglucosamine)-L-alanyl-D-glutamyl-meso-2,6-diaminopimeloyl-D-alanyl-D-alanine. Undecaprenyl-diphospho-N-acetylmuramoyl-L-alanyl-D-glutamyl-meso-2,6-diaminopimeloyl-D-alanyl-D-alanine + UDP-N-acetyl-alpha-D-glucosamine <=> Undecaprenyl-diphospho-N-acetylmuramoyl-(N-acetylglucosamine)-L-alanyl-D-glutamyl-meso-2,6-diaminopimeloyl-D-alanyl-D-alanine + UDP (R05032, EC 2.4.1.227). Catalysed by UDP-N-acetylglucosamine--N-acetylmuramyl-(pentapeptide) pyrophosphoryl-undecaprenol N-acetylglucosamine transferase: murG.
UDP-N-acetyl-3-(1-carboxyvinyl)-D-glucosamine => UDP-N-acetylmuramate. UDP-N-acetylmuramate + NADP+ <=> UDP-N-acetyl-3-(1-carboxyvinyl)-D-glucosamine + NADPH + H+ (R03192, EC 1.3.1.98). Catalysed by UDP-N-acetylmuramate dehydrogenase: murB.
D-Alanine <=> D-Alanyl-D-alanine. ATP + 2 D-Alanine <=> ADP + Orthophosphate + D-Alanyl-D-alanine (R01150, EC 6.3.2.4). Catalysed by D-alanine-D-alanine ligase: ddlB (PSHI8_01830).
trans,trans-Farnesyl diphosphate => di-trans,poly-cis-Undecaprenyl diphosphate. trans,trans-Farnesyl diphosphate + 8 Isopentenyl diphosphate <=> di-trans,poly-cis-Undecaprenyl diphosphate + 8 Diphosphate (R06447, EC 2.5.1.31). Catalysed by undecaprenyl diphosphate synthase: uppS (PSHI8_12490).
di-trans,poly-cis-Undecaprenyl diphosphate => di-trans,poly-cis-Undecaprenyl phosphate. di-trans,poly-cis-Undecaprenyl diphosphate + H2O <=> di-trans,poly-cis-Undecaprenyl phosphate + Orthophosphate (R05627, EC 3.6.1.27). Catalysed by undecaprenyl-diphosphatase: uppP2 (PSHI8_03130).

Other genes on the map:
ftsI (PSHI8_01750): cell division protein FtsI (penicillin-binding protein 3) [K03587; EC 3.4.16.4]
ftsW (PSHI8_01800): peptidoglycan glycosyltransferase [K03588; EC 2.4.99.28]
mtgA (PSHI8_07790): peptidoglycan glycosyltransferase [K03814; EC 2.4.99.28]
mrcA (PSHI8_00950): penicillin-binding protein 1A [K05366; EC 2.4.99.28, 3.4.16.4]
mrdA (PSHI8_23230): penicillin-binding protein 2 [K05515; EC 3.4.16.4]
mrdB (PSHI8_23240): peptidoglycan glycosyltransferase [K05837; EC 2.4.99.28]
